One subsystem of Path2Models BMID000000141327, a genome-scale metabolic model of Enterobacter aerogenes (strain ATCC 13048 / DSM 30053 / JCM 1235 / KCTC 2190 / NBRC 13534 / NCIMB 10102 / NCTC 10006): 14 reactions and 23 genes.
The model assigns no subsystems; reactions are grouped by the KEGG pathway of their KEGG reaction, so a group may be only a fragment of its pathway. Arrows are two-way because the pipeline did not curate directions.

1. UDP-N-acetylmuramoyl-L-alanyl-D-glutamyl-meso-2,6-diaminoheptanedioate:D-alanyl-D-alanine ligase(ADP-forming), EC 6.3.2.10, 6.3.2.15
   H(+) + UDP-N-acetylmuramoyl-L-alanyl-D-glutamyl-6-carboxy-L-lysyl-D-alanyl-D-alanine + ADP + phosphate ⇌ UDP-N-acetylmuramoyl-L-alanyl-D-gamma-glutamyl-meso-2,6-diaminoheptanedioate(4-) + ATP + D-alanyl-D-alanine  (intracellular)
   Genes: EAE_11240 or MetaCyc_GHNA_2292_MONOMER

2. D-alanine:D-alanine ligase (ADP-forming), EC 6.3.2.4
   H(+) + D-alanyl-D-alanine + ADP + phosphate ⇌ 2 D-alanine zwitterion + ATP  (intracellular)
   Genes: EAE_11270 or EAE_12355 or MetaCyc_GHNA_2523_MONOMER or MetaCyc_GHNA_2298_MONOMER

3. UDP-N-acetylmuramoyl-L-alanyl-D-glutamyl-L-lysine:alanyl-D-alanine ligase (ADP-forming), EC 6.3.2.10
   H(+) + ADP + UDP-N-acetyl-alpha-D-muramoyl-L-alanyl-gamma-D-glutamyl-L-lysyl-D-alanyl-D-alanine + phosphate ⇌ ATP + D-alanyl-D-alanine + UDP-N-acetylmuramoyl-L-alanyl-D-gamma-glutamyl-L-lysine(3-)  (intracellular)
   Genes: EAE_11240

4. UDP-N-acetylmuramoyl-L-alanyl-D-glutamate:(L)-meso-2,6-diaminoheptanedioate gamma-ligase (ADP-forming), EC 6.3.2.13
   H(+) + UDP-N-acetylmuramoyl-L-alanyl-D-gamma-glutamyl-meso-2,6-diaminoheptanedioate(4-) + ADP + phosphate ⇌ ATP + meso-2,6-diaminopimelic acid dizwitterion + UDP-N-acetylmuramoyl-L-alanyl-D-glutamate(4-)  (intracellular)
   Genes: EAE_11235 or MetaCyc_GHNA_2291_MONOMER

5. UDP-N-acetylmuramoyl-L-alanine:D-glutamate ligase(ADP-forming), EC 6.3.2.9
   H(+) + ADP + phosphate + UDP-N-acetylmuramoyl-L-alanyl-D-glutamate(4-) ⇌ UDP-N-acetylmuramoyl-L-alaninate(3-) + ATP + D-glutamate  (intracellular)
   Genes: EAE_11250 or MetaCyc_GHNA_2294_MONOMER

6. UDP-N-acetylmuramate:L-alanine ligase (ADP-forming), EC 6.3.2.8
   H(+) + UDP-N-acetylmuramoyl-L-alaninate(3-) + ADP + phosphate ⇌ ATP + L-alanine zwitterion + UDP-N-acetyl-alpha-D-muramate  (intracellular)
   Genes: EAE_11265 or MetaCyc_GHNA_2297_MONOMER

7. UDP-N-acetylmuramate:NADP+ oxidoreductase, EC 1.1.1.158
   H(+) + NADH(2-) + UDP-N-acetyl-3-O-(1-carboxylatovinyl)-alpha-D-glucosamine ⇌ UDP-N-acetyl-alpha-D-muramate + NAD(+)  (intracellular)
   Genes: EAE_08075

8. UDP-N-acetylmuramate:NADP+ oxidoreductase, EC 1.1.1.158
   H(+) + UDP-N-acetyl-3-O-(1-carboxylatovinyl)-alpha-D-glucosamine + NADPH ⇌ NADP(+) + UDP-N-acetyl-alpha-D-muramate  (intracellular)
   Genes: EAE_08075 or MetaCyc_GHNA_1649_MONOMER

9. undecaprenyl-diphosphate phosphohydrolase, EC 3.6.1.27
   H2O + Undecaprenyl diphosphate ⇌ H(+) + ditrans,octacis-undecaprenyl phosphate + phosphate  (intracellular)
   Genes: EAE_03655 or MetaCyc_GHNA_3023_MONOMER or MetaCyc_GHNA_744_MONOMER

10. UDPMurAc(oyl-L-Ala-D-gamma-Glu-L-Lys-D-Ala-D-Ala):undecaprenyl-phosphate phospho-N-acetylmuramoyl-pentapeptide-transferase, EC 2.7.8.13
   undecaprenyldiphosphonato-N-acetylmuramoyl-L-alanyl-D-gamma-glutamyl-L-lysyl-D-alanyl-D-alanine + UMP(2-) ⇌ UDP-N-acetyl-alpha-D-muramoyl-L-alanyl-gamma-D-glutamyl-L-lysyl-D-alanyl-D-alanine + ditrans,octacis-undecaprenyl phosphate  (intracellular)
   Genes: EAE_11245

11. UDP-N-acetylmuramoyl-L-alanyl-gamma-D-glutamyl-meso-2,6-diaminopimeloyl-D-alanyl-D-alanine:undecaprenyl-phosphate phospho-N-acetylmuramoyl-pentapeptide-transferase, EC 2.7.8.13
   UDP-N-acetylmuramoyl-L-alanyl-D-glutamyl-6-carboxy-L-lysyl-D-alanyl-D-alanine + ditrans,octacis-undecaprenyl phosphate ⇌ N-acetylmuramoyl-L-alanyl-D-glutamyl-meso-2,6-diaminopimelyl-D-alanyl-D-alanine-diphosphoundecaprenol + UMP(2-)  (intracellular)
   Genes: EAE_11245 or MetaCyc_GHNA_2293_MONOMER

12. UDP-N-acetyl-D-glucosamine:undecaprenyl-diphospho-N-acetylmuramoyl-L-alanyl-gamma-D-glutamyl-meso-2,6-diaminopimeloyl-D-alanyl-D-alanine 4-beta-N-acetylglucosaminlytransferase, EC 2.4.1.227
   H(+) + N-acetylmuramoyl-L-alanyl-D-glutamyl-meso-2,6-diaminopimelyl-D-alanyl-D-alanine-diphosphoundecaprenyl-N-acetylglucosamine + UDP ⇌ N-acetylmuramoyl-L-alanyl-D-glutamyl-meso-2,6-diaminopimelyl-D-alanyl-D-alanine-diphosphoundecaprenol + UDP-N-acetyl-alpha-D-glucosamine(2-)  (intracellular)
   Genes: EAE_11260 or MetaCyc_GHNA_2296_MONOMER

13. Phosphoenolpyruvate:UDP-N-acetyl-D-glucosamine 1-carboxyvinyl-transferase, EC 2.5.1.7
   UDP-N-acetyl-alpha-D-glucosamine(2-) + phosphoenolpyruvate ⇌ UDP-N-acetyl-3-O-(1-carboxylatovinyl)-alpha-D-glucosamine + phosphate  (intracellular)
   Genes: EAE_04380 or MetaCyc_GHNA_888_MONOMER

14. UDP-N-acetyl-D-glucosamine:N-acetyl-alpha-D-muramyl(oyl-L-Ala-gamma-D-Glu-L-Lys-D-Ala-D-Ala)-diphosphoundecaprenol 4-beta-N-acetylglucosaminlytransferase, EC 2.4.1.227
   H(+) + undecaprenyldiphosphonato-N-acetyl-(N-acetylglucosaminyl)muramoyl-L-alanyl-gamma-D-glutamyl-L-lysyl-D-alanyl-D-alanine + UDP ⇌ undecaprenyldiphosphonato-N-acetylmuramoyl-L-alanyl-D-gamma-glutamyl-L-lysyl-D-alanyl-D-alanine + UDP-N-acetyl-alpha-D-glucosamine(2-)  (intracellular)
   Genes: EAE_11260 or MetaCyc_GHNA_2296_MONOMER

Genes: EAE_11240, MetaCyc_GHNA_2292_MONOMER, EAE_11235, MetaCyc_GHNA_2291_MONOMER, EAE_11265, MetaCyc_GHNA_2297_MONOMER, EAE_11250, MetaCyc_GHNA_2294_MONOMER, EAE_11270, EAE_12355, MetaCyc_GHNA_2523_MONOMER, MetaCyc_GHNA_2298_MONOMER, EAE_04380, MetaCyc_GHNA_888_MONOMER, EAE_08075, MetaCyc_GHNA_1649_MONOMER, EAE_03655, MetaCyc_GHNA_3023_MONOMER, MetaCyc_GHNA_744_MONOMER, EAE_11260, MetaCyc_GHNA_2296_MONOMER, EAE_11245, MetaCyc_GHNA_2293_MONOMER

Subsystem: Peptidoglycan biosynthesis